Cardiolipin Biosynthesis CL(i-16:0/a-17:0/a-17:0/a-21:0) (PW436174)

Organism: Mus musculus
Category: Metabolic
Propagated by homology from PW375060

Description
Cardiolipin (CL) is an important component of the inner mitochondrial membrane where it constitutes about 20% of the total lipid composition. It is essential for the optimal function of numerous enzymes that are involved in mitochondrial energy metabolism (Wikipedia). Cardiolipin biosynthesis occurs mainly in the mitochondria, but there also exists an alternative synthesis route for CDP-diacylglycerol that takes place in the endoplasmic reticulum. This second route may supplement this pathway. All membrane-localized enzymes are coloured dark green in the image. First, dihydroxyacetone phosphate (or glycerone phosphate) from glycolysis is used by the cytosolic enzyme glycerol-3-phosphate dehydrogenase [NAD(+)] to synthesize sn-glycerol 3-phosphate. Second, the mitochondrial outer membrane enzyme glycerol-3-phosphate acyltransferase esterifies an acyl-group to the sn-1 position of sn-glycerol 3-phosphate to form 1-acyl-sn-glycerol 3-phosphate (lysophosphatidic acid or LPA). Third, the enzyme 1-acyl-sn-glycerol-3-phosphate acyltransferase converts LPA into phosphatidic acid (PA or 1,2-diacyl-sn-glycerol 3-phosphate) by esterifying an acyl-group to the sn-2 position of the glycerol backbone. PA is then transferred to the inner mitochondrial membrane to continue cardiolipin synthesis. Fourth, magnesium-dependent phosphatidate cytidylyltransferase catalyzes the conversion of PA into CDP-diacylglycerol. Fifth, CDP-diacylglycerol--glycerol-3-phosphate 3-phosphatidyltransferase synthesizes phosphatidylglycerophosphate (PGP). Sixth, phosphatidylglycerophosphatase and protein-tyrosine phosphatase dephosphorylates PGP to form phosphatidylglycerol (PG). Last, cardiolipin synthase catalyzes the synthesis of cardiolipin by transferring a phosphatidyl group from a second CDP-diacylglycerol to PG. It requires a divalent metal cation cofactor.

Reactions among these elements
1. Dihydroxyacetone phosphate + NADH => Glycerol 3-phosphate + NAD; catalysed by Glycerol-3-phosphate dehydrogenase [NAD(+)], cytoplasmic (Gpd1)

Proteins
Glycerol-3-phosphate dehydrogenase [NAD(+)], cytoplasmic (Gpd1, P13707); Glycerol-3-phosphate dehydrogenase [NAD(+)], cytoplasmic (Gpd1, Q5DTS5); 1-Acyl-sn-glycerol-3-phosphate acyltransferase epsilon (Agpat5, Q9D1E8); 1-acyl-sn-glycerol-3-phosphate acyltransferase epsilon (Agpat5, Q8CGN6); Phosphatidate cytidylyltransferase 2 (Cds2, Q99L43); Phosphatidate cytidylyltransferase 2 (Cds2, Q6NSU1); CDP-diacylglycerol--glycerol-3-phosphate 3-phosphatidyltransferase, mitochondrial (Pgs1, Q8BHF7); CDP-diacylglycerol--glycerol-3-phosphate 3-phosphatidyltransferase, mitochondrial (Pgs1, Q8R4R7); Phosphatidylglycerophosphatase and protein-tyrosine phosphatase 1 (Ptpmt1, Q66GT5); Phosphatidylglycerophosphatase and protein-tyrosine phosphatase 1 (Ptpmt1, Q9D622); Glycerol-3-phosphate acyltransferase; Cardiolipin synthase

Genes in the diagram
Gpam, Crls1

Metabolites
Anteisoheptadecanoyl-CoA; CDP-DG(a-17:0/a-21:0); CDP-DG(i-16:0/a-17:0); Coenzyme A; Cytidine monophosphate; Cytidine triphosphate; Dihydroxyacetone phosphate; Glycerol 3-phosphate; Hydrogen Ion; Isohexadecanoyl-CoA; NAD; NADH; PG(16:0/16:0); Phosphate; Pyrophosphate; Water